One subsystem of 243276.9 (emmamglass/PATHGENN), a genome-scale metabolic model of Treponema pallidum subsp. pallidum str. Nichols: 10 reactions and 6 genes.
The model file names no subsystems; reactions are grouped by the subsystem or pathway that their identifiers have in BiGG, VMH, KEGG or MetaCyc, so a group may be only a fragment of its pathway.
Gene identifiers with a prefix, such as tpa:TP_0170, appear to be sequence matches in KEGG and can belong to other species.

reaction | equation | compartment | EC | gene rule | PMID
5'-methylthioadenosine nucleosidase | 5-Methylthioadenosine + H2O <-> 5-Methylthio-D-ribose + Adenine | cytosol | 3.2.2.16, 3.2.2.9 | tpa:TP_0170 | -
S-Adenosyl-L-homocysteine homocysteinylribohydrolase | S-Adenosyl-homocysteine + H2O <-> S-Ribosylhomocysteine + Adenine | cytosol | 3.2.2.9 | tpa:TP_0170 | -
Methionine Adenosyltransferase | L-Methionine + H2O + ATP -> Phosphate + PPi + S-Adenosyl-L-methionine + H+ | cytosol | 2.5.1.6 | tpa:TP_0794 | -
DNA (cytosine-5-)-methyltransferase | DNA cytosine + S-Adenosyl-L-methionine <-> DNA 5-methylcytosine + S-Adenosyl-homocysteine + H+ | cytosol | 2.1.1.37 | echg:FY206_05140 or dsw:QR90_05065 | -
L-Methionine methanethiol-lyase (deaminating) | H2O + L-Methionine -> 2-Oxobutyrate + MTTL + NH3 | cytosol | 4.4.1.11 | cbi:CLJ_B0032 | -
3-Mercaptopyruvate:cyanide sulfurtransferase | Sulfite + Mercaptopyruvate <-> Pyruvate + H2S2O3 | cytosol | 2.8.1.2 | - | -
L-Cysteate:2-oxoglutarate aminotransferase | L-Cysteate + 2-Oxoglutarate <-> 3-Sulfopyruvate + L-Glutamate | cytosol | 2.6.1.1 | tpu:TPADAL_0223 | -
3-Sulfino-L-Alanine:2-Oxoglutarate Aminotransferase | 3-Sulfinoalanine + 2-Oxoglutarate <-> 3-Sulfinopyruvate + L-Glutamate | cytosol | 2.6.1.1 | tpu:TPADAL_0223 | -
CGT | Mercaptopyruvate + L-Glutamate <-> L-Cysteine + 2-Oxoglutarate | cytosol | 2.6.1.1, 2.6.1.3 | tpu:TPADAL_0223 | -
L-Cysteine Hydrogen-Sulfide-Lyase (Deaminating; Pyruvate-Forming) | H2O + L-Cysteine -> NH3 + Pyruvate + H+ + H2S | cytosol | 4.1.99.1, 4.4.1.1, 4.4.1.28 | - | -

Subsystem: Cysteine and methionine metabolism